Central Metabolism in an organism or community that the file does not name
Subsystem of CP000712 (sDiegoMart/coralme), a genome-scale metabolic model of an organism or community that the file does not name. It holds 3 reactions and 4 genes.
The model file names no subsystems; reactions are grouped by the subsystem or pathway that their identifiers have in BiGG, VMH, KEGG or MetaCyc, so a group may be only a fragment of its pathway.

- FAD + Glycerol 3-phosphate -> FADH2 + Dihydroxyacetone phosphate in the cytosol. Glycerol-3-phosphate dehydrogenase (FAD) (EC 1.1.5.3, 1.1.99.5), encoded by G_PA14_17930 [Pput_1114].
- NAD+ + Myo-Inositol -> H+ + NADH + 2-Inosose in the cytosol. Inositol 2-dehydrogenase (EC 1.1.1.18), encoded by G_PA14_02930 [Pput_3123].
- Succinyl-CoA + Acetoacetate -> Succinate + Acetoacetyl-CoA in the cytosol. 3-oxoacid CoA-transferase (Succinyl-CoA: acetoacetate) (EC 2.8.3.5), encoded by G_PA14_38660 [Pput_2594] and G_PA14_38640 [Pput_2593].

Genes: G_PA14_17930, G_PA14_02930, G_PA14_38660, G_PA14_38640